Pathway: Microbial metabolism in diverse environments - Burkholderia humptydooensis MSMB43 (part 2 of 3)
KEGG pathway bud01120
Organism: Burkholderia humptydooensis MSMB43 (Prokaryotes > Bacteria > Betaproteobacteria > Burkholderia)
Genes are placed on KEGG's reference pathway by orthology. The organism may not use every step.

## Further reactions
  2-Oxoglutarate <=> L-Glutamate. L-Glutamate + NADP+ + H2O <=> 2-Oxoglutarate + Ammonia + NADPH + H+ (R00248, EC 1.4.1.13, 1.4.1.3). Catalysed by glutamate dehydrogenase (NAD(P)+): AQ610_03295; glutamate synthase (NADPH) large chain: AQ610_01825; glutamate synthase (NADPH) small chain: gltD (AQ610_01830).
  5-Oxopentanoate <=> Glutarate. 5-Oxopentanoate + NAD+ + H2O <=> Glutarate + NADH + H+ (R02401, EC 1.2.1.20). Catalysed by succinate-semialdehyde dehydrogenase / glutarate-semialdehyde dehydrogenase: gabD (AQ610_21040).
  Glutarate <=> Glutaryl-CoA. Glutarate + Succinyl-CoA <=> Glutaryl-CoA + Succinate (R13035, EC 2.8.3.-). Catalysed by glutaryl-CoA transferase: AQ610_11215.
  Glutaryl-CoA <=> Crotonoyl-CoA. Glutaryl-CoA + Electron-transferring flavoprotein <=> Crotonoyl-CoA + Reduced electron-transferring flavoprotein + CO2 (R02488, EC 1.3.8.6). Catalysed by glutaryl-CoA dehydrogenase: AQ610_04165.
  D-Lysine <=> 6-Amino-2-oxohexanoate (R13034). Catalysed by D-lysine oxidase: AQ610_27780.
  Delta1-Piperideine-2-carboxylate <=> L-Pipecolate. L-Pipecolate + NADP+ <=> Delta1-Piperideine-2-carboxylate + NADPH + H+ (R02203, EC 1.5.1.1, 1.5.1.21). Catalysed by delta1-piperideine-2-carboxylate reductase: AQ610_21220; 1-piperideine-2-carboxylate/1-pyrroline-2-carboxylate reductase [NAD(P)H]: AQ610_25980.
  L-2-Aminoadipate 6-semialdehyde <=> L-2-Aminoadipate (R13037). Catalysed by L-aminoadipate-semialdehyde dehydrogenase: AQ610_23460.
  Glycine <=> L-Serine. 5,10-Methylenetetrahydrofolate + Glycine + H2O <=> Tetrahydrofolate + L-Serine (R00945, EC 2.1.2.1). Catalysed by glycine hydroxymethyltransferase: glyA (AQ610_04110), glyA (AQ610_27910).
  Hydroxypyruvate <=> D-Glycerate. D-Glycerate + NAD+ <=> Hydroxypyruvate + NADH + H+ (R01388, EC 1.1.1.81). Catalysed by glyoxylate/hydroxypyruvate/2-ketogluconate reductase: AQ610_05960, AQ610_08880; glyoxylate/hydroxypyruvate reductase: AQ610_17000.
  D-Glycerate <=> 2-Phospho-D-glycerate. D-Glycerate + ATP <=> 2-Phospho-D-glycerate + ADP (R08572, EC 2.7.1.165). Catalysed by glycerate 2-kinase: AQ610_07865, AQ610_19980.
  2-Phospho-D-glycerate <=> Phosphoenolpyruvate. 2-Phospho-D-glycerate <=> Phosphoenolpyruvate + H2O (R00658, EC 4.2.1.11). Catalysed by enolase 1/2/3: eno (AQ610_06940).
  p-Tolualdehyde <=> Toluate. p-Tolualdehyde + NADP+ + H2O <=> Toluate + NADPH + H+ (R05289, EC 1.2.1.28). Catalysed by benzaldehyde dehydrogenase (NAD): AQ610_14900.
  2-Methylbenzaldehyde <=> o-Toluate. 2-Methylbenzaldehyde + NADP+ + H2O <=> o-Toluate + NADPH + H+ (R05663, EC 1.2.1.28). Catalysed by benzaldehyde dehydrogenase (NAD): AQ610_14900.
  3-Methylbenzaldehyde <=> m-Methylbenzoate. 3-Methylbenzaldehyde + NADP+ + H2O <=> m-Methylbenzoate + NADPH + H+ (R05664, EC 1.2.1.28). Catalysed by benzaldehyde dehydrogenase (NAD): AQ610_14900.
  Acetate <=> Acetyl-CoA. ATP + Acetate + CoA <=> AMP + Diphosphate + Acetyl-CoA (R00235, EC 6.2.1.1). Catalysed by acetyl-CoA synthetase: AQ610_11680, AQ610_21505, AQ610_27650.
  10-Formyltetrahydrofolate <=> 5,10-Methenyltetrahydrofolate. 5,10-Methenyltetrahydrofolate + H2O <=> 10-Formyltetrahydrofolate + H+ (R01655, EC 3.5.4.9). Catalysed by methylenetetrahydrofolate dehydrogenase (NADP+) / methenyltetrahydrofolate cyclohydrolase: AQ610_06770.
  5,10-Methenyltetrahydrofolate <=> 5,10-Methylenetetrahydrofolate. 5,10-Methylenetetrahydrofolate + NADP+ <=> 5,10-Methenyltetrahydrofolate + NADPH (R01220, EC 1.5.1.5). Catalysed by methylenetetrahydrofolate dehydrogenase (NADP+) / methenyltetrahydrofolate cyclohydrolase: AQ610_06770.
  5,10-Methylenetetrahydrofolate <=> 5-Methyltetrahydrofolate. 5-Methyltetrahydrofolate + NAD+ <=> 5,10-Methylenetetrahydrofolate + NADH + H+ (R07168, EC 1.5.1.54). Catalysed by methylenetetrahydrofolate reductase (NADH): AQ610_01155.
  5-Aminopentanal <=> 5-Aminopentanoate. 5-Aminopentanal + NAD+ + H2O <=> 5-Aminopentanoate + NADH + H+ (R12215, EC 1.2.1.19). Catalysed by aminobutyraldehyde dehydrogenase: AQ610_28610.
  (2R)-3-Sulfolactate <=> 3-Sulfopyruvate. (2R)-3-Sulfolactate + NAD+ <=> 3-Sulfopyruvate + NADH + H+ (R07136, EC 1.1.1.37). Catalysed by malate dehydrogenase: AQ610_22035.
  D-Galactonate <=> 2-Dehydro-3-deoxy-D-galactonate. D-Galactonate <=> 2-Dehydro-3-deoxy-D-galactonate + H2O (R03033, EC 4.2.1.6). Catalysed by galactonate dehydratase: AQ610_15465.
  L-Aspartate <=> 4-Phospho-L-aspartate. ATP + L-Aspartate <=> ADP + 4-Phospho-L-aspartate (R00480, EC 2.7.2.4). Catalysed by aspartate kinase: AQ610_07095.
  4-Phospho-L-aspartate <=> L-Aspartate 4-semialdehyde. L-Aspartate 4-semialdehyde + Orthophosphate + NADP+ <=> 4-Phospho-L-aspartate + NADPH + H+ (R02291, EC 1.2.1.11). Catalysed by aspartate-semialdehyde dehydrogenase: AQ610_22125.
  D-Altronate <=> 2-Dehydro-3-deoxy-D-gluconate. D-Altronate <=> 2-Dehydro-3-deoxy-D-gluconate + H2O (R01540, EC 4.2.1.7). Catalysed by altronate dehydratase large subunit: AQ610_26720.
  2-Dehydro-3-deoxy-D-gluconate <=> 2-Dehydro-3-deoxy-6-phospho-D-gluconate. ATP + 2-Dehydro-3-deoxy-D-gluconate <=> ADP + 2-Dehydro-3-deoxy-6-phospho-D-gluconate (R01541, EC 2.7.1.45). Catalysed by 2-dehydro-3-deoxygluconokinase: AQ610_08615, AQ610_08870.
  3-Oxopropanoate <=> Acetyl-CoA. 3-Oxopropanoate + CoA + NAD+ <=> Acetyl-CoA + CO2 + NADH + H+ (R00705, EC 1.2.1.18, 1.2.1.27). Catalysed by malonate-semialdehyde dehydrogenase (acetylating) / methylmalonate-semialdehyde dehydrogenase: AQ610_00470, AQ610_26960, AQ610_27645.
  3-Oxopropanoate <=> Acetyl-CoA. 3-Oxopropanoate + CoA + NADP+ <=> Acetyl-CoA + CO2 + NADPH + H+ (R00706, EC 1.2.1.18). Catalysed by malonate-semialdehyde dehydrogenase (acetylating) / methylmalonate-semialdehyde dehydrogenase: AQ610_00470, AQ610_26960, AQ610_27645.
  D-Fructose 6-phosphate <=> D-Fructose 1,6-bisphosphate. ATP + D-Fructose 6-phosphate <=> ADP + D-Fructose 1,6-bisphosphate (R00756, EC 2.7.1.11). Catalysed by 6-phosphofructokinase 2: AQ610_30225.
  (S)-Malate <=> Pyruvate + CO2. (S)-Malate + NADP+ <=> Pyruvate + CO2 + NADPH + H+ (R00216, EC 1.1.1.40). Catalysed by malate dehydrogenase (oxaloacetate-decarboxylating)(NADP+): AQ610_01350, AQ610_03115.
  Benzaldehyde <=> Benzoate. Benzaldehyde + NAD+ + H2O <=> Benzoate + NADH + H+ (R01419, EC 1.2.1.28). Catalysed by benzaldehyde dehydrogenase (NAD): AQ610_14900.
  Nitrate <=> Nitrite. Nitrate + Hydroquinone <=> Nitrite + Quinone + H2O (R09497, EC 1.7.5.1). Catalysed by nitrate reductase / nitrite oxidoreductase, alpha subunit: narZ; nitrate reductase / nitrite oxidoreductase, beta subunit: narH; nitrate reductase gamma subunit: AQ610_06725, AQ610_24865.
  Thiosulfate <=> Tetrathionate. 2 Thiosulfate + 2 Ferricytochrome c <=> Tetrathionate + 2 Ferrocytochrome c (R00029, EC 1.8.2.2). Catalysed by thiosulfate dehydrogenase: AQ610_22000.
  Thiosulfate <=> Sulfate. Thiosulfate + 5 H2O + 8 Ferricytochrome c <=> 2 Sulfate + 8 Ferrocytochrome c + 10 H+ (R10151). Catalysed by sulfane dehydrogenase subunit SoxC: AQ610_28510; S-disulfanyl-L-cysteine oxidoreductase SoxD: AQ610_28515.
  Hydrogen sulfide <=> Sulfur. Hydrogen sulfide + 2 Ferricytochrome c <=> Sulfur + 2 Ferrocytochrome c + 2 H+ (R09499, EC 1.8.2.3). Catalysed by sulfide dehydrogenase [flavocytochrome c] flavoprotein chain: AQ610_28430.
  Acetaldehyde <=> Acetate. Acetaldehyde + NAD+ + H2O <=> Acetate + NADH + H+ (R00710, EC 1.2.1.3). Catalysed by aldehyde dehydrogenase (NAD+): AQ610_08745, AQ610_14060.
  Acetaldehyde <=> Acetate. Acetaldehyde + NADP+ + H2O <=> Acetate + NADPH + H+ (R00711, EC 1.2.1.-). Catalysed by aldehyde dehydrogenase: AQ610_00740.
  Glycolate <=> Glyoxylate. Glycolate + NADP+ <=> Glyoxylate + NADPH + H+ (R00465, EC 1.1.1.79). Catalysed by glyoxylate/hydroxypyruvate/2-ketogluconate reductase: AQ610_05960, AQ610_08880; glyoxylate/hydroxypyruvate reductase: AQ610_17000.
  Glycolate <=> Glyoxylate. Glycolate + Oxygen <=> Glyoxylate + Hydrogen peroxide (R00475, EC 1.1.3.15). Catalysed by glycolate dehydrogenase FAD-linked subunit: AQ610_03685; glycolate dehydrogenase FAD-binding subunit: glcE (AQ610_03680); glycolate dehydrogenase iron-sulfur subunit: glcF (AQ610_03675).
  Glycolate <=> Glyoxylate. Glycolate + Acceptor <=> Glyoxylate + Reduced acceptor (R00476, EC 1.1.99.14). Catalysed by glycolate dehydrogenase FAD-linked subunit: AQ610_03685; glycolate dehydrogenase FAD-binding subunit: glcE; glycolate dehydrogenase iron-sulfur subunit: glcF.
  Succinate <=> Succinyl-CoA. Succinyl-CoA + Acetate <=> Acetyl-CoA + Succinate (R10343, EC 2.8.3.18). Catalysed by succinyl-CoA:acetate CoA-transferase: AQ610_28075.
  Fumarate + Acetoacetate <=> 4-Fumarylacetoacetate. Acetoacetate + Fumarate <=> 4-Fumarylacetoacetate + H2O (R01364, EC 3.7.1.2). Catalysed by fumarylacetoacetase: AQ610_04210; fumarylacetoacetate (FAA) hydrolase: AQ610_16740.
  (S)-Malate <=> Glyoxylate. (S)-Malate + CoA <=> Acetyl-CoA + H2O + Glyoxylate (R00472, EC 2.3.3.9). Catalysed by malate synthase: AQ610_07255.
  Pyruvate <=> Phosphoenolpyruvate. ATP + Pyruvate <=> ADP + Phosphoenolpyruvate (R00200, EC 2.7.1.40). Catalysed by pyruvate kinase: AQ610_15125, AQ610_19985.
  Phosphoenolpyruvate <=> 3-Phosphonopyruvate (R00661, EC 5.4.2.9). Catalysed by phosphoenolpyruvate phosphomutase: AQ610_28100.
  3-Phosphonopyruvate <=> Phosphonoacetaldehyde. 3-Phosphonopyruvate <=> Phosphonoacetaldehyde + CO2 (R04053, EC 4.1.1.82). Catalysed by phosphonopyruvate decarboxylase: AQ610_28105.
  Phosphonoacetaldehyde <=> Phosphonoacetate. Phosphonoacetaldehyde + NAD+ + H2O <=> Phosphonoacetate + NADH + H+ (R04251, EC 1.2.1.-). Catalysed by phosphonoacetaldehyde dehydrogenase: AQ610_21335.
  Phosphonoacetate <=> Acetate. Phosphonoacetate + H2O <=> Acetate + Orthophosphate (R00318, EC 3.11.1.2). Catalysed by phosphonoacetate hydrolase: AQ610_21330.
  Pyruvate <=> Acetyl-CoA. Pyruvate + CoA + NAD+ <=> Acetyl-CoA + CO2 + NADH + H+ (R00209, EC 1.2.1.104). Catalysed by pyruvate dehydrogenase E1 component: aceE (AQ610_06785), AQ610_22090; dihydrolipoyl dehydrogenase: AQ610_06795, AQ610_10715, AQ610_31275; pyruvate dehydrogenase E2 component (dihydrolipoyllysine-residue acetyltransferase): AQ610_06790, AQ610_08350.
  Pyruvate + Succinate semialdehyde <=> 2,4-Dihydroxyhept-2-enedioate. Succinate semialdehyde + Pyruvate <=> 2,4-Dihydroxyhept-2-enedioate (R01647, EC 4.1.2.52). Catalysed by 4-hydroxy-2-oxoheptanedioate aldolase: AQ610_27275.
  Succinate semialdehyde <=> Succinate. Succinate semialdehyde + NAD+ + H2O <=> Succinate + NADH + H+ (R00713, EC 1.2.1.16). Catalysed by succinate-semialdehyde dehydrogenase / glutarate-semialdehyde dehydrogenase: gabD.
  Succinate semialdehyde <=> Succinate. Succinate semialdehyde + NADP+ + H2O <=> Succinate + NADPH + H+ (R00714, EC 1.2.1.16, 1.2.1.79). Catalysed by succinate-semialdehyde dehydrogenase / glutarate-semialdehyde dehydrogenase: gabD.
  4-Methylcatechol <=> 3-Methyl-cis,cis-hexadienedioate. 4-Methylcatechol + Oxygen <=> 3-Methyl-cis,cis-hexadienedioate (R05299, EC 1.13.11.1). Catalysed by catechol 1,2-dioxygenase: AQ610_29920.
  3-Methyl-cis,cis-hexadienedioate <=> 3-Methylmuconolactone (R09229, EC 5.5.1.1). Catalysed by muconate cycloisomerase: AQ610_29915.
  Oxaloacetate <=> Phosphoenolpyruvate. GTP + Oxaloacetate <=> GDP + Phosphoenolpyruvate + CO2 (R00431, EC 4.1.1.32). Catalysed by phosphoenolpyruvate carboxykinase (GTP): AQ610_11945.
  Oxaloacetate <=> Phosphoenolpyruvate. ITP + Oxaloacetate <=> IDP + Phosphoenolpyruvate + CO2 (R00726, EC 4.1.1.32). Catalysed by phosphoenolpyruvate carboxykinase (GTP): AQ610_11945.
  L-Glutamate <=> L-Glutamine. 2 L-Glutamate + NADP+ <=> L-Glutamine + 2-Oxoglutarate + NADPH + H+ (R00114, EC 1.4.1.13). Catalysed by glutamate synthase (NADPH) large chain: AQ610_01825; glutamate synthase (NADPH) small chain: gltD.
  L-Glutamate <=> 2-Oxoglutarate. L-Glutamate + NAD+ + H2O <=> 2-Oxoglutarate + Ammonia + NADH + H+ (R00243, EC 1.4.1.3). Catalysed by glutamate dehydrogenase (NAD(P)+): AQ610_03295.
  2-Oxoglutarate <=> Succinyl-CoA. 2-Oxoglutarate + CoA + NAD+ <=> Succinyl-CoA + CO2 + NADH + H+ (R08549, EC 1.2.1.105). Catalysed by 2-oxoglutarate dehydrogenase E1 component: sucA (AQ610_10725); dihydrolipoyl dehydrogenase: AQ610_06795, AQ610_10715, AQ610_31275; 2-oxoglutarate dehydrogenase E2 component (dihydrolipoamide succinyltransferase): AQ610_10720.
  4-Aminobutanoate <=> Succinate semialdehyde. 4-Aminobutanoate + 2-Oxoglutarate <=> Succinate semialdehyde + L-Glutamate (R01648, EC 2.6.1.19). Catalysed by 4-aminobutyrate aminotransferase: AQ610_21045.
  L-Glutamate <=> L-Glutamyl-tRNA(Glu). tRNA(Glu) + L-Glutamate + ATP <=> L-Glutamyl-tRNA(Glu) + Diphosphate + AMP (R05578, EC 6.1.1.17). Catalysed by glutamyl-tRNA synthetase: AQ610_07205.
  L-Glutamyl-tRNA(Glu) <=> (S)-4-Amino-5-oxopentanoate. L-Glutamyl-tRNA(Glu) + NADPH + H+ <=> (S)-4-Amino-5-oxopentanoate + tRNA(Glu) + NADP+ (R04109, EC 1.2.1.70). Catalysed by glutamyl-tRNA reductase: AQ610_02280.
  (S)-4-Amino-5-oxopentanoate <=> 5-Aminolevulinate. 5-Aminolevulinate <=> (S)-4-Amino-5-oxopentanoate (R02272, EC 5.4.3.8). Catalysed by glutamate-1-semialdehyde 2,1-aminomutase: AQ610_04885, AQ610_20350.
  5-Aminolevulinate <=> Porphobilinogen. 2 5-Aminolevulinate <=> Porphobilinogen + 2 H2O (R00036, EC 4.2.1.24). Catalysed by porphobilinogen synthase: AQ610_01700.
  Porphobilinogen <=> Hydroxymethylbilane. 4 Porphobilinogen + H2O <=> Hydroxymethylbilane + 4 Ammonia (R00084, EC 2.5.1.61). Catalysed by hydroxymethylbilane synthase: AQ610_14085.
  Hydroxymethylbilane <=> Uroporphyrinogen III. Hydroxymethylbilane <=> Uroporphyrinogen III + H2O (R03165, EC 4.2.1.75). Catalysed by uroporphyrinogen III methyltransferase / synthase: AQ610_14080.
  Uroporphyrinogen III <=> Precorrin 2. 2 S-Adenosyl-L-methionine + Uroporphyrinogen III <=> 2 S-Adenosyl-L-homocysteine + Precorrin 2 (R03194, EC 2.1.1.107). Catalysed by uroporphyrin-III C-methyltransferase: AQ610_14330, AQ610_24515; uroporphyrinogen III methyltransferase / synthase: AQ610_14080.
  Isocitrate <=> Glyoxylate. Isocitrate <=> Succinate + Glyoxylate (R00479, EC 4.1.3.1). Catalysed by isocitrate/methylisocitrate lyase: AQ610_07275.
  3-Phospho-D-glycerate <=> 3-Phosphonooxypyruvate. 3-Phospho-D-glycerate + NAD+ <=> 3-Phosphonooxypyruvate + NADH + H+ (R01513, EC 1.1.1.95). Catalysed by D-3-phosphoglycerate dehydrogenase / 2-oxoglutarate reductase: AQ610_12875, AQ610_18035, AQ610_18885.
  Glycerone phosphate <=> Methylglyoxal. Glycerone phosphate <=> Methylglyoxal + Orthophosphate (R01016, EC 4.2.3.3). Catalysed by methylglyoxal synthase: AQ610_13330.
  D-Ribose 5-phosphate <=> 5-Phospho-alpha-D-ribose 1-diphosphate. ATP + D-Ribose 5-phosphate <=> AMP + 5-Phospho-alpha-D-ribose 1-diphosphate (R01049, EC 2.7.6.1). Catalysed by ribose-phosphate pyrophosphokinase: AQ610_16160, AQ610_19895.
  D-Lysine <=> 6-Amino-2-oxohexanoate. D-Lysine + 2-Oxo acid <=> 6-Amino-2-oxohexanoate + D-Amino acid (R02851, EC 2.6.1.21). Catalysed by D-alanine transaminase: AQ610_16645.
  Delta1-Piperideine-2-carboxylate <=> L-Pipecolate. L-Pipecolate + NAD+ <=> Delta1-Piperideine-2-carboxylate + NADH + H+ (R02201, EC 1.5.1.1). Catalysed by 1-piperideine-2-carboxylate/1-pyrroline-2-carboxylate reductase [NAD(P)H]: AQ610_25980.
  L-Serine <=> O-Acetyl-L-serine. L-Serine + Acetyl-CoA <=> O-Acetyl-L-serine + CoA (R00586, EC 2.3.1.30). Catalysed by serine O-acetyltransferase: AQ610_07050, AQ610_19695, AQ610_23985.
  Hydrogen sulfide + O-Acetyl-L-serine <=> Acetate + L-Cysteine. O-Acetyl-L-serine + Hydrogen sulfide <=> L-Cysteine + Acetate (R00897, EC 2.5.1.47). Catalysed by cysteine synthase: AQ610_25460, AQ610_28805.
  L-Serine <=> 5,10-Methylenetetrahydromethanopterin. L-Serine + 5,6,7,8-Tetrahydromethanopterin <=> 5,10-Methylenetetrahydromethanopterin + Glycine + H2O (R09099, EC 2.1.2.1). Catalysed by glycine hydroxymethyltransferase: glyA.
  2-Phospho-D-glycerate <=> 3-Phospho-D-glycerate (R01518, EC 5.4.2.11). Catalysed by 2,3-bisphosphoglycerate-dependent phosphoglycerate mutase: gpmA (AQ610_16470); 2,3-bisphosphoglycerate-dependent phosphoglycerate mutase: AQ610_03385.
  alpha-D-Glucose 6-phosphate <=> beta-D-Fructose 6-phosphate (R02740, EC 5.3.1.9). Catalysed by glucose-6-phosphate isomerase: AQ610_07935.
  Toluate <=> cis-1,2-Dihydroxy-4-methylcyclohexa-3,5-diene-1-carboxylate. Toluate + Oxygen + NADPH + H+ <=> cis-1,2-Dihydroxy-4-methylcyclohexa-3,5-diene-1-carboxylate + NADP+ (R05291, EC 1.14.12.-). Catalysed by benzoate/toluate 1,2-dioxygenase subunit alpha: AQ610_29980; benzoate/toluate 1,2-dioxygenase subunit beta: AQ610_29985; benzoate/toluate 1,2-dioxygenase reductase component: AQ610_29990.
  cis-1,2-Dihydroxy-4-methylcyclohexa-3,5-diene-1-carboxylate <=> 4-Methylcatechol. cis-1,2-Dihydroxy-4-methylcyclohexa-3,5-diene-1-carboxylate + NADP+ <=> 4-Methylcatechol + CO2 + NADPH + H+ (R05293, EC 1.3.1.67). Catalysed by dihydroxycyclohexadiene carboxylate dehydrogenase: benD.
  Homogentisate <=> 4-Maleylacetoacetate. Homogentisate + Oxygen <=> 4-Maleylacetoacetate (R02519, EC 1.13.11.5). Catalysed by homogentisate 1,2-dioxygenase: AQ610_04205.
  4-Maleylacetoacetate <=> 4-Fumarylacetoacetate (R03181, EC 5.2.1.2). Catalysed by maleylacetoacetate isomerase: AQ610_16200.
  3-Fumarylpyruvate <=> Fumarate + Pyruvate. 3-Fumarylpyruvate + H2O <=> Fumarate + Pyruvate (R01085, EC 3.7.1.20). Catalysed by fumarylpyruvate hydrolase: AQ610_25615.
  4-Hydroxybenzoate <=> Phenol. 4-Hydroxybenzoate <=> Phenol + CO2 (R01238, EC 4.1.1.61). Catalysed by flavin prenyltransferase: AQ610_02260.
  3,4-Dihydroxybenzoate <=> 3-Carboxy-cis,cis-muconate. 3,4-Dihydroxybenzoate + Oxygen <=> 3-Carboxy-cis,cis-muconate (R01631, EC 1.13.11.3). Catalysed by protocatechuate 3,4-dioxygenase, alpha subunit: AQ610_24260; protocatechuate 3,4-dioxygenase, beta subunit: AQ610_24265.
  Formate <=> CO2. Formate + NAD+ <=> H+ + CO2 + NADH (R00519, EC 1.17.1.9). Catalysed by formate dehydrogenase major subunit: AQ610_05270, AQ610_22395, AQ610_22400; formate dehydrogenase iron-sulfur subunit: AQ610_05275, AQ610_22405; formate dehydrogenase subunit delta: AQ610_05265; formate dehydrogenase subunit gamma: AQ610_05280, AQ610_22410.
  4-Hydroxybenzoate <=> 3,4-Dihydroxybenzoate. 4-Hydroxybenzoate + Oxygen + NADPH + H+ <=> 3,4-Dihydroxybenzoate + NADP+ + H2O (R01298, EC 1.14.13.2). Catalysed by p-hydroxybenzoate 3-monooxygenase: AQ610_19715.
  Benzoate <=> (1R,6S)-1,6-Dihydroxycyclohexa-2,4-diene-1-carboxylate. Benzoate + NADPH + H+ + Oxygen <=> (1R,6S)-1,6-Dihydroxycyclohexa-2,4-diene-1-carboxylate + NADP+ (R05622, EC 1.14.12.10). Catalysed by benzoate/toluate 1,2-dioxygenase subunit alpha: AQ610_29980; benzoate/toluate 1,2-dioxygenase subunit beta: AQ610_29985; benzoate/toluate 1,2-dioxygenase reductase component: AQ610_29990.
  Formaldehyde <=> Formate. Formaldehyde + NAD+ + H2O <=> Formate + NADH + H+ (R00604, EC 1.2.1.46). Catalysed by glutathione-independent formaldehyde dehydrogenase: AQ610_27920.
  S-(Hydroxymethyl)glutathione <=> S-Formylglutathione. S-(Hydroxymethyl)glutathione + NAD+ <=> S-Formylglutathione + NADH + H+ (R06983, EC 1.1.1.284). Catalysed by S-(hydroxymethyl)glutathione dehydrogenase / alcohol dehydrogenase: AQ610_15015.
  S-Formylglutathione <=> Formate. S-Formylglutathione + H2O <=> Formate + Glutathione (R00527, EC 3.1.2.12). Catalysed by S-formylglutathione hydrolase: AQ610_15010.
  3-Hydroxybenzaldehyde <=> 3-Hydroxybenzoate. 3-Hydroxybenzaldehyde + NAD+ + H2O <=> 3-Hydroxybenzoate + NADH + H+ (R07667, EC 1.2.1.28). Catalysed by benzaldehyde dehydrogenase (NAD): AQ610_14900.
  4-Hydroxybenzaldehyde <=> 4-Hydroxybenzoate. 4-Hydroxybenzaldehyde + NAD+ + H2O <=> 4-Hydroxybenzoate + NADH + H+ (R01293, EC 1.2.1.28). Catalysed by benzaldehyde dehydrogenase (NAD): AQ610_14900.
  D-Gluconic acid <=> 6-Phospho-D-gluconate. ATP + D-Gluconic acid <=> ADP + 6-Phospho-D-gluconate (R01737, EC 2.7.1.12). Catalysed by gluconokinase: AQ610_03270.
  D-Gluconic acid <=> 2-Keto-D-gluconic acid. D-Gluconic acid + NADP+ <=> 2-Keto-D-gluconic acid + NADPH + H+ (R01739, EC 1.1.1.215). Catalysed by glyoxylate/hydroxypyruvate/2-ketogluconate reductase: AQ610_05960, AQ610_08880.
  L-Aspartate 4-semialdehyde <=> (2S,4S)-4-Hydroxy-2,3,4,5-tetrahydrodipicolinate. L-Aspartate 4-semialdehyde + Pyruvate <=> (2S,4S)-4-Hydroxy-2,3,4,5-tetrahydrodipicolinate + H2O (R10147, EC 4.3.3.7). Catalysed by 4-hydroxy-tetrahydrodipicolinate synthase: AQ610_07000, AQ610_14400, AQ610_16945, AQ610_19150.
  2-Oxohept-3-enedioate <=> 2,4-Dihydroxyhept-2-enedioate. 2-Oxohept-3-enedioate + H2O <=> 2,4-Dihydroxyhept-2-enedioate (R04132, EC 4.2.1.-). Catalysed by 2-oxo-hept-3-ene-1,7-dioate hydratase: AQ610_27280.
  3-Hydroxypimeloyl-CoA <=> 3-Oxopimeloyl-CoA. 3-Hydroxypimeloyl-CoA + NAD+ <=> 3-Oxopimeloyl-CoA + NADH + H+ (R05305, EC 1.1.1.35). Catalysed by 3-hydroxyacyl-CoA dehydrogenase / enoyl-CoA hydratase / 3-hydroxybutyryl-CoA epimerase: AQ610_00095; 3-hydroxyacyl-CoA dehydrogenase: AQ610_07990, AQ610_15725, AQ610_16590.
  3-Oxopimeloyl-CoA <=> Glutaryl-CoA. 3-Oxopimeloyl-CoA + CoA <=> Glutaryl-CoA + Acetyl-CoA (R05586, EC 2.3.1.16). Catalysed by acetyl-CoA acyltransferase: AQ610_08000, AQ610_15720.
  Xanthine <=> Urate. Xanthine + NAD+ + H2O <=> Urate + NADH + H+ (R02103, EC 1.17.1.4). Catalysed by xanthine dehydrogenase small subunit: AQ610_04260; xanthine dehydrogenase large subunit: AQ610_04265.
  5-Hydroxyisourate <=> 5-Hydroxy-2-oxo-4-ureido-2,5-dihydro-1H-imidazole-5-carboxylate. 5-Hydroxyisourate + H2O <=> 5-Hydroxy-2-oxo-4-ureido-2,5-dihydro-1H-imidazole-5-carboxylate (R06601, EC 3.5.2.17). Catalysed by 5-hydroxyisourate hydrolase: AQ610_07695.
  (S)-Allantoin <=> Allantoate. (S)-Allantoin + H2O <=> Allantoate (R02425, EC 3.5.2.5). Catalysed by allantoinase: AQ610_07660.
  Allantoate <=> (S)-Ureidoglycolate + Urea. Allantoate + H2O <=> (S)-Ureidoglycolate + Urea (R02422, EC 3.5.3.4). Catalysed by allantoicase: AQ610_03185, AQ610_07670.
  Urea <=> HCO3- + Ammonia. Urea + 2 H2O <=> HCO3- + 2 Ammonia (R13420, EC 3.5.1.5). Catalysed by urease subunit alpha: ureC (AQ610_04600); urease subunit beta: ureB (AQ610_04605); urease subunit gamma: ureA (AQ610_04610).
  Ammonia <=> L-Glutamine. ATP + L-Glutamate + Ammonia <=> ADP + Orthophosphate + L-Glutamine (R00253, EC 6.3.1.2). Catalysed by glutamine synthetase: AQ610_06605, glnA (AQ610_06690), AQ610_21640.
  (S)-Allantoin <=> (R)(-)-Allantoin (R03925, EC 5.1.99.3). Catalysed by allantoin racemase: AQ610_07655, AQ610_12720.
  Urate <=> 5-Hydroxyisourate. Urate + NADH + H+ + Oxygen <=> 5-Hydroxyisourate + NAD+ + H2O (R09514, EC 1.14.13.113). Catalysed by FAD-dependent urate hydroxylase: AQ610_24715.
  Acrylic acid <=> Acrylamide. Acrylic acid + Ammonia <=> Acrylamide + H2O (R05551, EC 3.5.1.4). Catalysed by amidase: AQ610_01160, AQ610_13250, AQ610_22525, AQ610_26070, AQ610_26105.
  O-Succinyl-L-homoserine + Hydrogen sulfide <=> L-Homocysteine + Succinate (R01288, EC 2.5.1.-). Catalysed by O-succinylhomoserine sulfhydrylase: AQ610_22185.
  Hydrogen sulfide <=> Polysulfide. n Hydrogen sulfide + n Quinone <=> Polysulfide + n Hydroquinone (R10152, EC 1.8.5.4). Catalysed by sulfide:quinone oxidoreductase: AQ610_08795.
  3-Oxoadipate <=> 3-Oxoadipyl-CoA. Succinyl-CoA + 3-Oxoadipate <=> Succinate + 3-Oxoadipyl-CoA (R02990, EC 2.8.3.6). Catalysed by 3-oxoadipate CoA-transferase, alpha subunit: AQ610_19720; 3-oxoadipate CoA-transferase, beta subunit: AQ610_19725.
  Anthranilate <=> Anthraniloyl-CoA. ATP + Anthranilate + CoA <=> AMP + Diphosphate + Anthraniloyl-CoA (R00982, EC 6.2.1.32). Catalysed by 2-aminobenzoate-CoA ligase: AQ610_21715.
  Thiosulfate <=> Sulfite. Thiosulfate + Cyanide ion <=> Sulfite + Thiocyanate (R01931, EC 2.8.1.1). Catalysed by thiosulfate/3-mercaptopyruvate sulfurtransferase: AQ610_28925.
  Carbamoyl phosphate <=> Ammonia + CO2. ATP + Ammonia + HCO3- <=> ADP + Carbamoyl phosphate + H2O (R00150, EC 2.7.2.2). Catalysed by carbamate kinase: AQ610_09785.
  D-Glucose 1-phosphate <=> UDP-glucose. UTP + D-Glucose 1-phosphate <=> Diphosphate + UDP-glucose (R00289, EC 2.7.7.9). Catalysed by UTP--glucose-1-phosphate uridylyltransferase: AQ610_04050, AQ610_11060, AQ610_22235, AQ610_24605.
  UDP-glucose <=> UDP-glucuronate. UDP-glucose + H2O + 2 NAD+ <=> UDP-glucuronate + 2 NADH + 2 H+ (R00286, EC 1.1.1.22). Catalysed by UDPglucose 6-dehydrogenase: AQ610_05600, AQ610_29615.
  O-Phospho-L-serine <=> L-Serine. O-Phospho-L-serine + H2O <=> L-Serine + Orthophosphate (R00582, EC 3.1.3.3). Catalysed by phosphoserine phosphatase: AQ610_08635.
  (R)-Lactate <=> Pyruvate. (R)-Lactate + NAD+ <=> Pyruvate + NADH + H+ (R00704, EC 1.1.1.28). Catalysed by D-lactate dehydrogenase: AQ610_04230.
  Ethanol <=> Acetaldehyde. Ethanol + NADP+ <=> Acetaldehyde + NADPH + H+ (R00746, EC 1.1.1.2). Catalysed by alcohol dehydrogenase (NADP+): AQ610_17890.
  Ethanol <=> Acetaldehyde. Ethanol + NAD+ <=> Acetaldehyde + NADH + H+ (R00754, EC 1.1.1.1). Catalysed by S-(hydroxymethyl)glutathione dehydrogenase / alcohol dehydrogenase: AQ610_15015; alcohol dehydrogenase, propanol-preferring: AQ610_30045, AQ610_30160.
  D-Fructose 1-phosphate <=> Glycerone phosphate. D-Fructose 1-phosphate <=> Glycerone phosphate + D-Glyceraldehyde (R02568, EC 4.1.2.13). Catalysed by fructose-bisphosphate aldolase, class II: AQ610_15120, AQ610_18825.
  D-Glucose 1-phosphate <=> alpha-D-Glucose. D-Glucose 1-phosphate + H2O <=> alpha-D-Glucose + Orthophosphate (R00947, EC 3.1.3.10). Catalysed by glucose-1-phosphatase: AQ610_23710.
  alpha-D-Glucose <=> beta-D-Glucose (R01602, EC 5.1.3.3). Catalysed by aldose 1-epimerase: AQ610_03090, AQ610_09255.
  D-Glucono-1,5-lactone <=> D-Gluconic acid. D-Glucono-1,5-lactone + H2O <=> D-Gluconic acid (R01519, EC 3.1.1.17). Catalysed by gluconolactonase: AQ610_19680.
  beta-D-Glucose <=> beta-D-Glucose 6-phosphate. ATP + beta-D-Glucose <=> ADP + beta-D-Glucose 6-phosphate (R01600, EC 2.7.1.2). Catalysed by glucokinase: AQ610_04920.
  alpha-D-Glucose <=> alpha-D-Glucose 6-phosphate. ATP + alpha-D-Glucose <=> ADP + alpha-D-Glucose 6-phosphate (R01786, EC 2.7.1.2). Catalysed by glucokinase: AQ610_04920.
